One subsystem of Path2Models BMID000000140607, a genome-scale metabolic model of Methanococcus vannielii (strain SB / ATCC 35089 / DSM 1224): 30 reactions and 54 genes.
The model assigns no subsystems; reactions are grouped by the KEGG pathway of their KEGG reaction, so a group may be only a fragment of its pathway. Arrows are two-way because the pipeline did not curate directions.

1. L-Cysteine:tRNA(Cys) ligase (AMP-forming), EC 6.1.1.16
   H(+) + ATP + L-cysteine zwitterion + tRNA(Cys) <-> diphosphate(3-) + AMP + L-cysteinyl-tRNA(Cys)  (intracellular)
   Genes: cysS or cysS or MetaCyc_GI04_173_MONOMER or MetaCyc_GI04_387_MONOMER
   KEGG R03650

2. O-phospho-L-seryl-tRNACys:hydrogen sulfide 2-aminopropanoate transferase, EC 2.5.1.73
   hydrogen sulfide + O-Phosphoseryl-tRNA(Cys) <-> phosphate + L-cysteinyl-tRNA(Cys)  (intracellular)
   Genes: pscS
   KEGG R08577

3. L-glutamate:tRNA(Glu) ligase (AMP-forming), EC 6.1.1.17, 6.1.1.24
   ATP + L-glutamate + tRNA(Glu) <-> diphosphate(3-) + AMP + L-glutamyl-tRNA(Glu)  (intracellular)
   Genes: MEVAN_RS01740 or MetaCyc_GI04_342_MONOMER
   KEGG R05578

4. Glu-tRNA(Gln):L-glutamine amido-ligase(ADP-forming), EC 6.3.5.7
   H2O + ATP + L-glutamine zwitterion + L-glutamyl-tRNA(Glu) <-> 2 H(+) + ADP + L-glutamate + Gln-tRNA(Gln) + phosphate  (intracellular)
   Genes: gatB or gatE or gatD or gatA or MetaCyc_GI04_246_MONOMER or MetaCyc_GI04_583_MONOMER or MetaCyc_GI04_584_MONOMER or MetaCyc_GI04_835_MONOMER or MetaCyc_GI04_1497_MONOMER
   KEGG R03905

5. L-Glutamine:tRNA(Gln) ligase (AMP-forming), EC 6.1.1.18
   H(+) + diphosphate(3-) + AMP + Gln-tRNA(Gln) <-> ATP + L-glutamine zwitterion + tRNA(Gln)  (intracellular)
   KEGG R03652

6. Asp-tRNA(Asn):L-glutamine amido-ligase (ADP-forming), EC 6.3.5.6
   H2O + ATP + L-glutamine zwitterion + L-aspartyl-tRNA(Asn) <-> 2 H(+) + ADP + L-glutamate + Asn-tRNA(Asn) + phosphate  (intracellular)
   Genes: gatB or gatA or MetaCyc_GI04_583_MONOMER or MetaCyc_GI04_584_MONOMER
   KEGG R04212

7. L-Asparagine:tRNA(Asn) ligase (AMP-forming), EC 6.1.1.22
   H(+) + diphosphate(3-) + AMP + Asn-tRNA(Asn) <-> L-asparagine zwitterion + ATP + tRNA(Asn)  (intracellular)
   KEGG R03648

8. L-Aspartate:tRNAAsp ligase (AMP-forming), EC 6.1.1.-, 6.1.1.23
   ATP + L-aspartate(1-) + tRNA(Asn) <-> diphosphate(3-) + AMP + L-aspartyl-tRNA(Asn)  (intracellular)
   Genes: MetaCyc_GI04_942_MONOMER
   KEGG R03647

9. L-Aspartate:tRNA(Asp) ligase (AMP-forming), EC 6.1.1.12, 6.1.1.23
   ATP + L-aspartate(1-) + tRNA(Asp) <-> diphosphate(3-) + AMP + L-aspartyl-tRNA(Asn)  (intracellular)
   Genes: aspS or MetaCyc_GI04_942_MONOMER
   KEGG R05577

10. L-Isoleucine:tRNA(Ile) ligase (AMP-forming), EC 6.1.1.5
   H(+) + diphosphate(3-) + AMP + L-isoleucyl-tRNA(Ile) <-> L-isoleucine zwitterion + ATP + tRNA(Ile)  (intracellular)
   Genes: ileS or MetaCyc_GI04_796_MONOMER
   KEGG R03656

11. L-Histidine:tRNA(His) ligase (AMP-forming), EC 6.1.1.21
   H(+) + diphosphate(3-) + AMP + L-histidyl-tRNA(His) <-> L-histidine zwitterion + ATP + tRNA(His)  (intracellular)
   Genes: hisS or MetaCyc_GI04_940_MONOMER
   KEGG R03655

12. L-Phenylalanine:tRNA(Ala) ligase (AMP-forming), EC 6.1.1.20
   H(+) + diphosphate(3-) + AMP + L-phenylalanyl-tRNA(Phe) <-> ATP + tRNA(Phe) + L-phenylalanine  (intracellular)
   Genes: pheT or pheS or MetaCyc_GI04_574_MONOMER or MetaCyc_GI04_817_MONOMER
   KEGG R03660

13. L-Arginine:tRNA(Arg) ligase (AMP-forming), EC 6.1.1.19
   2 H(+) + diphosphate(3-) + AMP + Arg-tRNA(Arg) <-> ATP + L-argininium(1+) + tRNA(Arg)  (intracellular)
   Genes: argS or MetaCyc_GI04_354_MONOMER
   KEGG R03646

14. glycine:tRNA(Gly) ligase (AMP-forming), EC 6.1.1.14
   H(+) + diphosphate(3-) + AMP + glycyl-tRNA(Gly) <-> glycine + ATP + tRNA(Gly)  (intracellular)
   Genes: glyS or MetaCyc_GI04_1271_MONOMER
   KEGG R03654

15. L-Serine:tRNA(Ser) ligase (AMP-forming), EC 6.1.1.11
   H(+) + diphosphate(3-) + AMP + L-seryl-tRNA(Ser) <-> ATP + L-serine + tRNA(Ser)  (intracellular)
   Genes: serS or MetaCyc_GI04_44_MONOMER
   KEGG R03662

16. L-serine:tRNASec ligase (AMP-forming), EC 6.1.1.11
   H(+) + ATP + L-serine + tRNA(Sec) <-> diphosphate(3-) + AMP + L-seryl-tRNA(Sec)  (intracellular)
   Genes: serS or MetaCyc_GI04_44_MONOMER
   KEGG R08218

17. L-Methionine:tRNAMet ligase (AMP-forming), EC 6.1.1.10
   H(+) + diphosphate(3-) + AMP + Met-tRNA(Met) <-> ATP + L-methionine zwitterion + tRNA(Met)  (intracellular)
   Genes: metG or MetaCyc_GI04_1381_MONOMER
   KEGG R03659

18. L-Valine:tRNAVal ligase (AMP-forming), EC 6.1.1.9
   H(+) + diphosphate(3-) + AMP + L-valyl-tRNA(Val) <-> L-valine zwitterion + ATP + tRNA(Val)  (intracellular)
   Genes: MEVAN_RS07505 or MetaCyc_GI04_1505_MONOMER
   KEGG R03665

19. L-Alanine:tRNA(Ala) ligase (AMP-forming), EC 6.1.1.7
   H(+) + diphosphate(3-) + AMP + Ala-tRNA(Ala) <-> ATP + L-alanine zwitterion + tRNA(Ala)  (intracellular)
   Genes: alaS or MetaCyc_GI04_1433_MONOMER
   KEGG R03038

20. L-Lysine:tRNALys ligase (AMP-forming), EC 6.1.1.6
   H(+) + ATP + L-lysinium(1+) + MNXM95609 <-> diphosphate(3-) + AMP + L-lysyl-tRNA(Lys)  (intracellular)
   Genes: lysS or MetaCyc_GI04_637_MONOMER
   KEGG R03658

21. L-Leucine:tRNA(Leu) ligase (AMP-forming), EC 6.1.1.4
   H(+) + diphosphate(3-) + AMP + Leu-tRNA(Leu) <-> L-leucine zwitterion + ATP + tRNA(Leu)  (intracellular)
   Genes: leuS or MetaCyc_GI04_1624_MONOMER
   KEGG R03657

22. L-Threonine:tRNA(Thr) ligase (AMP-forming), EC 6.1.1.3
   H(+) + diphosphate(3-) + AMP + L-threonyl-tRNA(Thr) <-> L-threonine zwitterion + ATP + tRNA(Thr)  (intracellular)
   Genes: MEVAN_RS07245 or MetaCyc_GI04_1452_MONOMER
   KEGG R03663

23. L-Tryptophan -tRNA(Trp) ligase (AMP-forming), EC 6.1.1.2
   H(+) + diphosphate(3-) + AMP + L-tryptophyl-tRNA(Trp) <-> ATP + tRNA(Trp) + L-tryptophan zwitterion  (intracellular)
   Genes: MEVAN_RS04610 or MetaCyc_GI04_920_MONOMER
   KEGG R03664

24. L-Tyrosine:tRNA(Tyr) ligase (AMP-forming), EC 6.1.1.1
   H(+) + diphosphate(3-) + AMP + L-tyrosyl-tRNA(Tyr) <-> ATP + L-tyrosine zwitterion + tRNA(Tyr)  (intracellular)
   Genes: MEVAN_RS06590 or MetaCyc_GI04_1320_MONOMER
   KEGG R02918

25. L-proline:tRNA(Pro) ligase (AMP-forming), EC 6.1.1.15
   H(+) + diphosphate(3-) + AMP + L-prolyl-tRNA(Pro) <-> L-proline + ATP + tRNA(Pro)  (intracellular)
   Genes: proS or MetaCyc_GI04_1623_MONOMER
   KEGG R03661

26. O-phospho-L-serine:tRNA(Cys) ligase (AMP-forming), EC 6.1.1.27
   ATP + O-phospho-L-serine + tRNA(Cys) <-> diphosphate(3-) + AMP + O-Phosphoseryl-tRNA(Cys)  (intracellular)
   Genes: sepS
   KEGG R08576

27. L-Glutamate:tRNA(Gln) ligase (AMP-forming), EC 6.1.1.24
   H(+) + ATP + tRNA(Gln) + L-glutamate <-> diphosphate(3-) + AMP + L-glutamyl-tRNA(Glu)  (intracellular)
   Genes: MetaCyc_GI04_342_MONOMER
   KEGG R03651

28. L-seryl-tRNA(Sec) kinase, EC 2.7.1.164
   ATP + L-seryl-tRNA(Sec) <-> O-Phosphoseryl-tRNA(Sec) + ADP  (intracellular)
   Genes: pstK
   KEGG R08223

29. selenophosphate:O-phospho-L-seryl-tRNA(Sec) selenium transferase, EC 2.9.1.2
   selenophosphate + H2O + O-Phosphoseryl-tRNA(Sec) <-> 2 phosphate + L-selenocysteinyl-tRNA(Sec)  (intracellular)
   Genes: spcS
   KEGG R08224

30. selenophosphate:L-seryl-tRNASec selenium transferase, EC 2.9.1.1
   H(+) + phosphate + L-selenocysteinyl-tRNA(Sec) <-> selenophosphate + L-seryl-tRNA(Sec)  (intracellular)
   Genes: MEVAN_RS06295 or MetaCyc_GI04_1260_MONOMER
   KEGG R08219

Subsystem: Aminoacyl-tRNA biosynthesis